AGORA 1.03 Citrobacter sp. 30_2: Nucleotide interconversion
Organism: Citrobacter sp. 30_2
78 reactions and 44 genes.

1. 2,3-Cyclic UMP 3-nucleotidohydrolase (23PDE2)
   2,3-cyclic UMP(1-) + Water -> 3-UMP(2-) + proton  (cytosol)
   Genes: 469595.3.peg.3148

2. 2,3-Cyclic CMP 3-nucleotidohydrolase (23PDE4)
   2,3-Cyclic CMP + Water -> 3-cmp + proton  (cytosol)
   Genes: 469595.3.peg.3148

3. 2,3-Cyclic AMP 3-nucleotidohydrolase (23PDE7)
   2,3-Cyclic AMP + Water -> 3-AMP(2-) + proton  (cytosol)
   Genes: 469595.3.peg.3148

4. 2,3-Cyclic GMP 3-nucleotidohydrolase (23PDE9)
   2,3-Cyclic GMP + Water -> 3-GMP + proton  (cytosol)
   Genes: 469595.3.peg.3148

5. Adenylate Kinase (ADK1), EC 2.7.4.3
   AMP + ATP <-> 2 ADP  (cytosol)
   Genes: 469595.3.peg.1132

6. Adentylate Kinase (GTP) (ADK3), EC 2.7.4.10, 2.7.4.4
   AMP + GTP <-> ADP + GDP  (cytosol)
   Genes: 469595.3.peg.1132

7. Adenylate Cyclase (ADNCYC), EC 4.6.1.1
   ATP -> 3,5-cyclic AMP(1-) + Diphosphate  (cytosol)
   Genes: 469595.3.peg.2857 or 469595.3.peg.4635

8. ADPribose Diphosphatase (ADPRDP), EC 3.6.1.13
   ADPribose + Water -> AMP + 2 proton + alpha-D-Ribose 5-phosphate  (cytosol)
   Genes: 469595.3.peg.2841

9. Adenylyl-Selenate Kinase (ADSELK), EC 2.7.1.25
   Adenylylselenate + ATP -> 3-Phosphoadenylylselenate + ADP + proton  (cytosol)
   Genes: 469595.3.peg.2611

10. AMP nucleosidase (AMPN), EC 3.2.2.4
   AMP + Water -> Adenine + alpha-D-Ribose 5-phosphate  (cytosol)
   Genes: 469595.3.peg.1708

11. Purine-Nucleoside Phosphorylase (Adenosine) (PUNP1), EC 2.4.2.1
   Adenosine + hydrogenphosphate <-> Adenine + alpha-D-Ribose 1-phosphate  (cytosol)
   Genes: 469595.3.peg.1610 or 469595.3.peg.3293 or 469595.3.peg.793

12. Purine-Nucleoside Phosphorylase (Xanthosine) (PUNP7), EC 2.4.2.-, 2.4.2.1
   hydrogenphosphate + xanthosine <-> alpha-D-Ribose 1-phosphate + Xanthine  (cytosol)
   Genes: 469595.3.peg.1610 or 469595.3.peg.3293 or 469595.3.peg.793

13. Ap4A hydrolase (AP4AH), EC 3.6.1.41
   P(1),P(4)-bis(5-adenosyl) tetraphosphate(4-) + Water -> 2 ADP + 2 proton  (cytosol)
   Genes: 469595.3.peg.3359

14. 3, 5-Bisphosphate Nucleotidase (BPNT), EC 3.1.3.7, 3.1.3.97
   Water + adenosine 3,5-bismonophosphate(4-) -> AMP + hydrogenphosphate  (cytosol)
   Genes: 469595.3.peg.3149

15. ATPcytidine 5-Phosphotransferase (CYTDK1), EC 2.7.1.213, 2.7.1.48
   ATP + Cytidine -> ADP + CMP + proton  (cytosol)
   Genes: 469595.3.peg.508

16. cytidine kinase (GTP) (CYTDK2), EC 2.7.1.213, 2.7.1.48
   Cytidine + GTP -> CMP + GDP + proton  (cytosol)
   Genes: 469595.3.peg.508

17. Cytidylate Kinase (CMP) (CYTK1), EC 2.7.4.14, 2.7.4.25
   ATP + CMP <-> ADP + CDP  (cytosol)
   Genes: 469595.3.peg.1545

18. adenylate kinase (CTP) (ADK5)
   AMP + CTP <-> ADP + CDP  (cytosol)
   Genes: 469595.3.peg.1132

19. Nucleoside-Diphosphate Kinase (ATP:CDP) (NDPK3), EC 2.7.4.6
   ATP + CDP <-> ADP + CTP  (cytosol)
   Genes: 469595.3.peg.893

20. dCTP deaminase (DCTPD2), EC 3.5.4.13
   CTP + Water + proton -> Ammonium + UTP  (cytosol)
   Genes: 469595.3.peg.507

21. CTP Synthase (NH3) (CTPS1), EC 6.3.4.2
   ATP + Ammonium + UTP -> ADP + CTP + 2 proton + hydrogenphosphate  (cytosol)
   Genes: 469595.3.peg.1862 or 469595.3.peg.2624

22. ribonucleoside-triphosphate reductase (CTP) (RNTR3), EC 1.17.4.2
   CTP + Reduced thioredoxin -> dCTP + Water + Oxidized thioredoxin  (cytosol)
   Genes: 469595.3.peg.3181

23. adenylate kinase (dCTP) (ADK8)
   AMP + dCTP <-> ADP + dCDP  (cytosol)
   Genes: 469595.3.peg.1132

24. Cytidylate Kinase (dCMP) (CYTK2), EC 2.7.4.13, 2.7.4.14, 2.7.4.25
   ATP + dCMP <-> ADP + dCDP  (cytosol)
   Genes: 469595.3.peg.1545

25. Nucleoside-Diphosphate Kinase (ATP:dCDP) (NDPK7), EC 2.7.4.6
   ATP + dCDP <-> ADP + dCTP  (cytosol)
   Genes: 469595.3.peg.893

26. dCTP deaminase (DCTPD), EC 3.5.4.13
   dCTP + Water + proton -> dUTP + Ammonium  (cytosol)
   Genes: 469595.3.peg.507

27. adenylate kinase (dUTP) (ADK11)
   AMP + dUTP <-> ADP + dUDP  (cytosol)
   Genes: 469595.3.peg.1132

28. Nucleoside-Diphosphate Kinase (ATP:dUDP) (NDPK6), EC 2.7.4.6
   ATP + dUDP <-> ADP + dUTP  (cytosol)
   Genes: 469595.3.peg.893

29. ATP:dUMP Phosphotransferase (URIDK3)
   ATP + dUMP <-> ADP + dUDP  (cytosol)
   Genes: 469595.3.peg.3488

30. UTPcytidine 5-phosphotransferase (CYTDK4)
   Cytidine + UTP -> CMP + proton + UDP  (cytosol)
   Genes: 469595.3.peg.508

31. Nucleoside-Diphosphate Kinase (ATP:UDP) (NDPK2), EC 2.7.4.6
   ATP + UDP <-> ADP + UTP  (cytosol)
   Genes: 469595.3.peg.893

32. ribonucleoside-triphosphate reductase (UTP) (RNTR4), EC 1.17.4.2
   Reduced thioredoxin + UTP -> dUTP + Water + Oxidized thioredoxin  (cytosol)
   Genes: 469595.3.peg.3181

33. Uridine triphosphate:AMP phosphotransferase (UTPATPT)
   AMP + UTP <-> ADP + UDP  (cytosol)
   Genes: 469595.3.peg.1132

34. Ribonucleoside-Diphosphate Reductase (CDP) (RNDR3), EC 1.17.4.1
   CDP + Reduced thioredoxin -> dCDP + Water + Oxidized thioredoxin  (cytosol)
   Genes: (469595.3.peg.2512 and 469595.3.peg.2513 and 469595.3.peg.2514) or (469595.3.peg.668 and 469595.3.peg.669)

35. Deoxyguanylate Kinase (dGMP:ATP) (DGK1), EC 2.7.4.12, 2.7.4.13, 2.7.4.8
   ATP + dGMP <-> ADP + dGDP  (cytosol)
   Genes: 469595.3.peg.3853 or 469595.3.peg.4453

36. adenylate kinase (dGTP) (ADK9)
   AMP + dGTP <-> ADP + dGDP  (cytosol)
   Genes: 469595.3.peg.1132

37. Nucleoside-Diphosphate Kinase (ATP:dGDP) (NDPK5), EC 2.7.4.6
   ATP + dGDP <-> ADP + dGTP  (cytosol)
   Genes: 469595.3.peg.893

38. Nucleoside triphosphate tripolyhydrolase (NTPTP1), EC 3.1.5.1
   dGTP + Water -> Deoxyguanosine + triphosphate(5-)  (cytosol)
   Genes: 469595.3.peg.3479

39. adenylate kinase (Inorganic triphosphate) (ADK2), EC 2.7.4.3
   AMP + triphosphate(5-) <-> ADP + Diphosphate  (cytosol)
   Genes: 469595.3.peg.1132

40. Deoxyuridine Kinase (ATP:Deoxyuridine) (DURIK1), EC 2.7.1.145, 2.7.1.21
   ATP + Deoxyuridine -> ADP + dUMP + proton  (cytosol)
   Genes: 469595.3.peg.136

41. Thymidylate Synthase (TMDS), EC 2.1.1.45
   dUMP + 5,10-Methylenetetrahydrofolate -> 7,8-Dihydrofolate + dTMP  (cytosol)
   Genes: 469595.3.peg.2668

42. DTMP Kinase (DTMPK), EC 2.7.4.12, 2.7.4.13, 2.7.4.9
   ATP + dTMP -> ADP + dTDP  (cytosol)
   Genes: 469595.3.peg.1703

43. adenylate kinase (dTTP) (ADK10)
   AMP + dTTP <-> ADP + dTDP  (cytosol)
   Genes: 469595.3.peg.1132

44. Nucleoside-Diphosphate Kinase (ATP:dTDP) (NDPK4), EC 2.7.4.6
   ATP + dTDP <-> ADP + dTTP  (cytosol)
   Genes: 469595.3.peg.893

45. Deoxyuridine Phosphorylase (DURIPP), EC 2.4.2.1, 2.4.2.2, 2.4.2.3
   Deoxyuridine + hydrogenphosphate <-> 2-Deoxy-D-ribose 1-phosphate + uracil  (cytosol)
   Genes: 469595.3.peg.1610 or 469595.3.peg.3293

46. guanosine-5-triphosphate,3-diphosphate diphosphatase (GTPDPDP), EC 3.6.1.11, 3.6.1.40
   Guanosine 3-diphosphate 5-triphosphate + Water -> proton + hydrogenphosphate + Guanosine 3,5-bis(diphosphate)  (cytosol)
   Genes: 469595.3.peg.4614

47. guanosine-3,5-bis(diphosphate) 3-diphosphatase (PPGPPDP), EC 3.1.7.2
   Water + Guanosine 3,5-bis(diphosphate) -> GDP + Diphosphate  (cytosol)
   Genes: 469595.3.peg.3855

48. Inosine hydrolase (INSH), EC 3.2.2.1, 3.2.2.2, 3.2.2.8
   Water + Inosine -> Hypoxanthine + D-ribose  (cytosol)
   Genes: 469595.3.peg.1307 or 469595.3.peg.3336

49. Nucleoside-Diphosphate Kinase (ATP:GDP) (NDPK1), EC 2.7.4.6
   ATP + GDP <-> ADP + GTP  (cytosol)
   Genes: 469595.3.peg.893

50. 5-Nucleotidase (dAMP) (NTD6), EC 3.1.3.5, 3.1.3.89
   dAMP(2-) + Water -> 2-deoxyadenosine + hydrogenphosphate  (cytosol)
   Genes: 469595.3.peg.1138

51. Deoxyadenosine Deaminase (DADA), EC 3.5.4.4
   2-deoxyadenosine + Water + proton -> Deoxyinosine + Ammonium  (cytosol)
   Genes: 469595.3.peg.2082

52. 5-Nucleotidase (AMP) (NTD7), EC 3.1.3.5
   AMP + Water -> Adenosine + hydrogenphosphate  (cytosol)
   Genes: 469595.3.peg.1138

53. 5-Nucleotidase (dGMP) (NTD8), EC 3.1.3.5, 3.1.3.89
   dGMP + Water -> Deoxyguanosine + hydrogenphosphate  (cytosol)
   Genes: 469595.3.peg.1138

54. Ribonucleoside-Diphosphate Reductase (ADP) (RNDR1), EC 1.17.4.1
   ADP + Reduced thioredoxin -> dADP + Water + Oxidized thioredoxin  (cytosol)
   Genes: (469595.3.peg.2512 and 469595.3.peg.2513 and 469595.3.peg.2514) or (469595.3.peg.668 and 469595.3.peg.669)

55. adenylate kinase (dATP) (ADK7)
   AMP + dATP <-> ADP + dADP  (cytosol)
   Genes: 469595.3.peg.1132

56. guanylate kinase (GMPdATP) (GK2), EC 2.7.4.8
   dATP + GMP <-> dADP + GDP  (cytosol)
   Genes: 469595.3.peg.3853 or 469595.3.peg.4453

57. Nucleoside-Diphosphate Kinase (ATP:dADP) (NDPK8), EC 2.7.4.6
   ATP + dADP <-> ADP + dATP  (cytosol)
   Genes: 469595.3.peg.893

58. ATP:AMP Phosphotransferase Ec:2.7.4.11 (r0345)
   ATP + dAMP(2-) <-> ADP + dADP  (cytosol)
   Genes: 469595.3.peg.1132

59. Ribonucleoside-Diphosphate Reductase (GDP) (RNDR2), EC 1.17.4.1
   GDP + Reduced thioredoxin -> dGDP + Water + Oxidized thioredoxin  (cytosol)
   Genes: (469595.3.peg.2512 and 469595.3.peg.2513 and 469595.3.peg.2514) or (469595.3.peg.668 and 469595.3.peg.669)

60. Ribonucleoside-Diphosphate Reductase (UDP) (RNDR4), EC 1.17.4.1
   Reduced thioredoxin + UDP -> dUDP + Water + Oxidized thioredoxin  (cytosol)
   Genes: (469595.3.peg.2512 and 469595.3.peg.2513 and 469595.3.peg.2514) or (469595.3.peg.668 and 469595.3.peg.669)

61. ribonucleoside-triphosphate reductase (ATP) (RNTR1), EC 1.17.4.2
   ATP + Reduced thioredoxin -> dATP + Water + Oxidized thioredoxin  (cytosol)
   Genes: 469595.3.peg.3181

62. ribonucleoside-triphosphate reductase (GTP) (RNTR2), EC 1.17.4.2
   GTP + Reduced thioredoxin -> dGTP + Water + Oxidized thioredoxin  (cytosol)
   Genes: 469595.3.peg.3181

63. Sulfate Adenylyltransferase (SADT), EC 2.7.7.4
   ATP + proton + sulfate -> 5-adenylyl sulfate(2-) + Diphosphate  (cytosol)
   Genes: 469595.3.peg.2612 and 469595.3.peg.2613

64. Adenylyl-Sulfate Kinase (ADSK), EC 2.7.1.25
   5-adenylyl sulfate(2-) + ATP -> ADP + proton + Phosphoadenosine phosphosulfate  (cytosol)
   Genes: 469595.3.peg.2611

65. Thymidine Kinase (ATP:Thymidine) (TMDK1), EC 2.7.1.145, 2.7.1.21
   ATP + Thymidine -> ADP + dTMP + proton  (cytosol)
   Genes: 469595.3.peg.136

66. UMP Kinase (UMPK), EC 2.7.4.14, 2.7.4.22, 2.7.4.4
   ATP + UMP <-> ADP + UDP  (cytosol)
   Genes: 469595.3.peg.3488

67. Adenylosuccinate Synthase (ADSS), EC 6.3.4.4
   L-aspartate(1-) + GTP + IMP -> N6-(1,2-Dicarboxyethyl)-AMP + GDP + 2 proton + hydrogenphosphate  (cytosol)
   Genes: 469595.3.peg.3116

68. ITPcytidine 5-phosphotransferase (CYTDK3)
   Cytidine + ITP(3-) -> CMP + proton + IDP(3-)  (cytosol)
   Genes: 469595.3.peg.1545

69. Nucleoside-Diphosphate Kinase (ATP:IDP) (NDPK9), EC 2.7.4.6
   ATP + IDP(3-) <-> ADP + ITP(3-)  (cytosol)
   Genes: 469595.3.peg.893

70. Guanylate Kinase (GMP:ATP) (GK1), EC 2.7.4.8
   ATP + GMP <-> ADP + GDP  (cytosol)
   Genes: 469595.3.peg.3853 or 469595.3.peg.4453

71. GMP Reductase (GMPR), EC 1.7.1.7
   GMP + 2 proton + Nicotinamide adenine dinucleotide phosphate - reduced -> IMP + Nicotinamide adenine dinucleotide phosphate + Ammonium  (cytosol)
   Genes: 469595.3.peg.3415

72. IMP Dehydrogenase (IMPD), EC 1.1.1.205
   Water + IMP + Nicotinamide adenine dinucleotide -> proton + Nicotinamide adenine dinucleotide - reduced + Xanthosine 5-phosphate  (cytosol)
   Genes: 469595.3.peg.879

73. GMP Synthase (GMPS2), EC 6.3.5.2
   ATP + L-glutamine + Water + Xanthosine 5-phosphate -> AMP + L-glutamate(1-) + GMP + 2 proton + Diphosphate  (cytosol)
   Genes: 469595.3.peg.878

74. 5-Nucleotidase (GMP) (NTD9), EC 3.1.3.5
   GMP + Water -> Guanosine + hydrogenphosphate  (cytosol)
   Genes: 469595.3.peg.1138

75. Guanosine ribohydrolase (GNNUC), EC 3.2.2.1, 3.2.2.8
   Guanosine + Water -> Guanine + D-ribose  (cytosol)
   Genes: 469595.3.peg.1307 or 469595.3.peg.3336

76. guanosine kinase (GSNK), EC 2.7.1.73
   ATP + Guanosine -> ADP + GMP + proton  (cytosol)
   Genes: 469595.3.peg.1135

77. 5-Nucleotidase (XMP) (NTD10), EC 3.1.3.5
   Water + Xanthosine 5-phosphate -> hydrogenphosphate + xanthosine  (cytosol)
   Genes: 469595.3.peg.1138

78. Xanthosine hydrolase (XTSNH), EC 3.2.2.1
   Water + xanthosine -> D-ribose + Xanthine  (cytosol)
   Genes: 469595.3.peg.1307 or 469595.3.peg.3336